glycogen degradation I in an organism or community that the file does not name
Subsystem of MAGs_co_1366 (ParkinsonLab/ChickenGIT_modeling), a genome-scale metabolic model of an organism or community that the file does not name. It holds 24 reactions and 4 genes.

1. sucrose glucohydrolase (rxn00575_c0), EC 3.2.1.20
   H2O + Sucrose → D-Glucose + D-Fructose  (cytosol)

2. ATP:D-glucose 6-phosphotransferase (rxn00216_c0), EC 2.7.1.1, 2.7.1.2
   D-Glucose + ATP → H+ + ADP + D-glucose-6-phosphate  (cytosol)

3. alpha-D-Glucose 1-phosphate 1,6-phosphomutase (rxn00704_c0), EC 5.4.2.2, 2.7.5.1
   Glucose-1-phosphate ⇌ D-glucose-6-phosphate  (cytosol)
   Genes: MAGs_co_1366_fna28_7906_6290

4. Amylomaltase (maltotriose) (rxn08126_c0), EC 2.4.1.25, 2.4.1.3
   Maltose + Amylotriose ⇌ D-Glucose + Maltotetraose  (cytosol)
   Genes: MAGs_co_1366_fna77_4449_6548

5. Amylomaltase (maltotetraose) (rxn08127_c0), EC 2.4.1.25, 2.4.1.3
   Maltose + Maltotetraose ⇌ D-Glucose + Maltopentaose  (cytosol)
   Genes: MAGs_co_1366_fna77_4449_6548

6. Amylomaltase (maltopentaose) (rxn08128_c0), EC 2.4.1.25, 2.4.1.3
   Maltose + Maltopentaose ⇌ D-Glucose + Maltohexaose  (cytosol)
   Genes: MAGs_co_1366_fna77_4449_6548

7. Amylomaltase (maltohexaose) (rxn08129_c0), EC 2.4.1.25, 2.4.1.3
   Maltose + Maltohexaose ⇌ D-Glucose + Maltoheptaose  (cytosol)
   Genes: MAGs_co_1366_fna77_4449_6548

8. D-Ribose 1,5-phosphomutase (rxn00778_c0), EC 5.4.2.2, 2.7.5.1
   Ribose 1-phosphate ⇌ ribose-5-phosphate  (cytosol)
   Genes: MAGs_co_1366_fna28_7906_6290 or MAGs_co_1366_fna36_9782_10969

9. alpha-D-Hexose 1-phosphate 1,6-phosphomutase (rxn02379_c0), EC 5.4.2.2, 2.7.5.1
   alpha-D-Hexose 1-phosphate ⇌ alpha-D-Hexose 6-phosphate  (cytosol)
   Genes: MAGs_co_1366_fna28_7906_6290

10. Maltodextrin glucosidase (maltotriose) (rxn05746_c0), EC 3.2.1.20
   H2O + Amylotriose → Maltose + D-Glucose  (cytosol)

11. maltose glucohydrolase (rxn00022_c0), EC 3.2.1.20
   H2O + Maltose → 2 D-Glucose  (cytosol)

12. 1,4-alpha-D-Glucan:orthophosphate alpha-D-glucosyltransferase (rxn06096_c0), EC 2.4.1.1
   Phosphate + Starch → Glucose-1-phosphate + Amylose  (cytosol)
   Genes: MAGs_co_1366_fna12_2534_204

13. glycogen phosphorylase (rxn10363_c0), EC 2.4.1.1
   Phosphate + branching glycogen ⇌ Glucose-1-phosphate + glycogen(n-1)branch  (cytosol)
   Genes: MAGs_co_1366_fna12_2534_204

14. alpha-D-glucose 1,6-phosphomutase (rxn12204_c0), EC 5.4.2.2, 2.7.5.1
   Glucose-1-phosphate ⇌ beta-D-Glucose 6-phosphate  (cytosol)
   Genes: MAGs_co_1366_fna28_7906_6290

15. Maltodextrin glucosidase (dextrin) (rxn09989_c0), EC 3.2.1.20
   5 H2O + Dextrin → 6 D-Glucose  (cytosol)

16. maltose glucohydrolase (rxn15010_c0), EC 3.2.1.20
   H2O + alpha-Maltose → 2 ALPHA-D-GLUCOSE  (cytosol)

17. ATP:alpha-D-glucose 6-phosphotransferase (rxn15249_c0), EC 2.7.1.1, 2.7.1.2
   ATP + ALPHA-D-GLUCOSE → H+ + ADP + 6-O-phosphonato-alpha-D-glucopyranose  (cytosol)

18. maltose glucohydrolase (rxn15011_c0), EC 3.2.1.20
   H2O + beta-Maltose → 2 ALPHA-D-GLUCOSE  (cytosol)

19. sucrose glucohydrolase (rxn15067_c0), EC 3.2.1.20
   H2O + Sucrose → D-Fructose + beta-D-Glucose  (cytosol)

20. ATP:beta-D-glucose 6-phosphotransferase (rxn01169_c0), EC 2.7.1.1, 2.7.1.2
   ATP + beta-D-Glucose → H+ + ADP + beta-D-Glucose 6-phosphate  (cytosol)

21. sucrose glucohydrolase (rxn15068_c0), EC 3.2.1.20
   H2O + Sucrose → D-Fructose + ALPHA-D-GLUCOSE  (cytosol)

22. D-Ribose 1,5-phosphomutase (rxn15115_c0), EC 5.4.2.2, 2.7.5.1
   Ribose 1-phosphate ⇌ alpha-D-Ribose 5-phosphate  (cytosol)
   Genes: MAGs_co_1366_fna28_7906_6290 or MAGs_co_1366_fna36_9782_10969

23. R06185 (rxn15594_c0), EC 2.4.1.1
   Phosphate + Dextrin → Glucose-1-phosphate + Amylose  (cytosol)
   Genes: MAGs_co_1366_fna12_2534_204

24. maltodextrin glucosidase (rxn90024_c0), EC 3.2.1.20
   3 H2O + Maltodextrin → 4 D-Glucose  (cytosol)

Genes: MAGs_co_1366_fna28_7906_6290, MAGs_co_1366_fna36_9782_10969, MAGs_co_1366_fna12_2534_204, MAGs_co_1366_fna77_4449_6548